Lactobacillus delbrueckii subsp. bulgaricus (Tjmoutinho/Lactobacillus): Glyoxylate and dicarboxylate metabolism
Organism: Lactobacillus delbrueckii subsp. bulgaricus
4 reactions and 3 genes.
The model file names no subsystems; reactions are grouped by the subsystem or pathway that their identifiers have in BiGG, VMH, KEGG or MetaCyc, so a group may be only a fragment of its pathway.

- NAD + Glycine + Tetrahydrofolate ⇌ NADH + CO2 + NH3 + 5-10-Methylenetetrahydrofolate in the cytosol. glycine synthase (EC 1.4.4.2, 1.8.1.4, 2.1.2.10), encoded by 1585_._15_._peg_._497.
- H2O + 2-Phosphoglycolate → Phosphate + Glycolate in the cytosol. 2-Phosphoglycolate phosphohydrolase (EC 3.1.3.18), encoded by 1585_._15_._peg_._1626.
- NADP + Glycolate ⇌ NADPH + Glyoxalate + H+ in the cytosol. Glycolate:NADP+ oxidoreductase (EC 1.1.1.26, 1.1.1.79), encoded by 1585_._15_._peg_._1231 and 1585_._15_._peg_._1231.
- NAD + Glycolate ⇌ NADH + Glyoxalate + H+ in the cytosol. Glycolate:NAD+ oxidoreductase (EC 1.1.1.26, 1.1.1.29, 1.1.99.14), encoded by (1585_._15_._peg_._1231 and 1585_._15_._peg_._1231) or 1585_._15_._peg_._1231.